SRR9222439.asm1 (Gibbons-Lab/2021_microbiome_course_data): Alternate Carbon and Nitrogen source, Amines and Polyamines Metabolism
Organism: an organism or community that the file does not name
6 reactions and 5 genes.
The model file names no subsystems; reactions are grouped by the subsystem or pathway that their identifiers have in BiGG, VMH, KEGG or MetaCyc, so a group may be only a fragment of its pathway.

reaction | equation | compartment | EC | gene rule | PMID
BETALDHy: Betaine-aldehyde dehydrogenase | Betaine aldehyde + H2O + NADP+ => Glycine betaine + 2 H+ + NADPH | cytosol | 1.2.1.8 | k141_17_30 | -
CRNDH: Carnitine 3 dehydrogenase | L-Carnitine + NAD+ => 3 dehydrocarnitine + H+ + NADH | cytosol | - | - | -
OCOAT4: 3 oxoacid CoA transferase  Succinyl CoA dehydrocarnitine | 3 dehydrocarnitine + Succinyl-CoA => 3 dehydrocarnitine coenzyme A + Succinate | cytosol | - | k141_76_196 and k141_76_197 | -
GLYBACT1r: Glycine betaine CoA C acetyltransferase | CoA + 3 dehydrocarnitine coenzyme A <=> Acetyl-CoA + Glycine betaine coenzyme A | cytosol | - | k141_76_198 | -
GLYBCOAT: Glycine betaine CoA thioesterase | Glycine betaine coenzyme A + H2O => CoA + Glycine betaine + H+ | cytosol | - | - | -
PTRCTA2: Putrescine Transaminase  pyruvate | Putrescine + Pyruvate => 4-Aminobutanal + L-Alanine | cytosol | - | k141_18_78 | -

Genes: k141_17_30, k141_76_198, k141_76_196, k141_76_197, k141_18_78